SRR9220104.asm1 (Gibbons-Lab/2021_microbiome_course_data): Tyrosine metabolism
Organism: an organism or community that the file does not name
5 reactions and 3 genes.
The model file names no subsystems; reactions are grouped by the subsystem or pathway that their identifiers have in BiGG, VMH, KEGG or MetaCyc, so a group may be only a fragment of its pathway.

1. Homogentisateoxygen 1 2 oxidoreductase  decyclizing (HGNTOR), EC 1.13.11.5
   Homogentisate + O2 → 4 Maleylacetoacetate + H+  (cytosol)
   Rhea 15449, 15450; KEGG R02519; MetaNetX MNXR100628

2. Maleylacetoacetate isomerase (MACACI), EC 5.2.1.2
   4 Maleylacetoacetate → 4 Fumarylacetoacetate  (cytosol)
   Genes: k141_605_333
   Rhea 14817, 14818; KEGG R03181; MetaNetX MNXR101325

3. Fumarylacetoacetase (FUMAC), EC 3.7.1.2
   4 Fumarylacetoacetate + H2O → Acetoacetate + Fumarate + H+  (cytosol)
   Rhea 10244, 10245; KEGG R01364; MetaNetX MNXR99706

4. 2-hydroxyhepta-2,4-diene-1,7-dioate isomerase (HHDDI)
   2-Hydroxyhepta-2-4-dienedioate ⇌ 2-Oxohept-3-ene-1,7-dioate  (cytosol)
   Genes: k141_251_106
   MetaNetX MNXR143163

5. 2-oxo-hept-3-ene-1,7-dioate hydratase (OHEDH), EC 4.2.1.-
   2-Oxohept-3-ene-1,7-dioate + H2O → 2,4-Dihydroxyhept-2-enedioate  (cytosol)
   Genes: k141_251_102
   KEGG R04132; MetaNetX MNXR143260